Murein Biosynthesis in Levilactobacillus brevis
Subsystem of Lactobacillus brevis (jmcamza/biotech-strains-gems), a genome-scale metabolic model of Levilactobacillus brevis. It holds 3 reactions and 4 genes.
The model file names no subsystems; reactions are grouped by the subsystem or pathway that their identifiers have in BiGG, VMH, KEGG or MetaCyc, so a group may be only a fragment of its pathway.

reaction | equation | compartment | EC | gene rule | PMID
MDDCP5pp: Murein D,D-carboxypeptidase (murein5p3p) (periplasm) | H2O + Two linked disacharide pentapeptide and tripeptide murein units (uncrosslinked, middle of chain) => D-Alanine + Two linked disacharide tetrapeptide and tripeptide murein units (uncrosslinked, middle of chain) | periplasm | 3.4.16.4 | WP_024526473.1 or WP_042520842.1 | -
MPTG: Murein polymerizing transglycosylase | 2 Undecaprenyl-diphospho-N-acetylmuramoyl-(N-acetylglucosamine)-L-ala-D-glu-meso-2,6-diaminopimeloyl-D-ala-D-ala [cytosol] => 2 H+ [cytosol] + 2 Undecaprenyl diphosphate [cytosol] + Two linked disacharide pentapeptide murein units (uncrosslinked, middle of chain) [periplasm] | several | - | WP_011668178.1 or WP_065201502.1 | -
MCTP1Bpp: Murein crosslinking transpeptidase 1B:(A2pm->A2pm) (periplasm) | Two linked disacharide pentapeptide murein units (uncrosslinked, middle of chain) => D-Alanyl-D-alanine + Two disacharide linked murein units, pentapeptide corsslinked tripeptide (A2pm->A2pm) (middle of chain) | periplasm | - | - | -